GCF_041226065.1 (pascalaldo/bigg_models_data): Reactions with no subsystem
Organism: an organism or community that the file does not name
191 reactions and 8 genes.

1. AMP deaminase
   AMP + H2O -> IMP + Ammonia  (cytosol)
   Genes: CLOINNGCF_041226065_16675

2. Anthranilate synthase (NH3)
   Chorismate + Ammonia -> Anthranilate + H2O + Pyruvate  (cytosol)
   Genes: CLOINNGCF_041226065_05500

3. Pyruvate acetaldehydetransferase (decarboxylating)
   2 H+ + Pyruvate + Thiamine diphosphate -> 2-(alpha-Hydroxyethyl)thiamine diphosphate + CO2  (cytosol)
   Genes: CLOINNGCF_041226065_11940

4. 2-aceto-2-hydroxybutanoate synthase
   2-(alpha-Hydroxyethyl)thiamine diphosphate + 2-Oxobutanoate -> (S)-2-Aceto-2-hydroxybutanoate + H+ + Thiamine diphosphate  (cytosol)
   Genes: CLOINNGCF_041226065_11940

5. Biomass reaction
   0.000223 10-Formyltetrahydrofolate + 0.513689 L-Alanine + 0.000223 S-Adenosyl-L-methionine + 0.295792 L-Arginine + 0.241055 L-Asparagine + 0.241055 L-Aspartate + 54.1248 ATP + 0.005205 Calcium + 0.005205 Chloride + 0.000576 CoA + 0.0001 Co2+ + 0.133508 CTP + 0.000709 Copper + 0.09158 L-Cysteine + 0.026166 DATP + 0.027017 DCTP + 0.027017 DGTP + 0.026166 DTTP + 0.000223 FAD + 0.006715 Fe2+ + 0.007808 Iron (Fe3+) + 0.26316 L-Glutamine + 0.26316 L-Glutamate + 0.612638 Glycine + 0.215096 GTP + 48.6015 H2O + 0.094738 L-Histidine + 0.290529 L-Isoleucine + 0.195193 Potassium + 0.450531 L-Leucine + 0.343161 L-Lysine + 0.153686 L-Methionine + 0.008675 Magnesium + 0.000223 5,10-Methylenetetrahydrofolate + 0.000691 Manganese + 0.0001 Menaquinol 8 + 0.001831 NAD+ + 0.000447 NADP+ + 0.185265 L-Phenylalanine + 0.221055 L-Proline + 0.000223 Pyridoxal 5'-phosphate + 0.000223 Riboflavin C17H20N4O6 + 0.215792 L-Serine + 0.004338 Sulfate + 0.000223 5,6,7,8-Tetrahydrofolate + 0.000223 Thiamine diphosphate + 0.253687 L-Threonine + 0.056843 L-Tryptophan + 0.137896 L-Tyrosine + 0.1 Undecaprenyl-diphospho-N-acetylmuramoyl-(N-acetylglucosamine)-L-ala-D-glu-meso-2,6-diaminopimeloyl-D-ala-D-ala + 0.144104 UTP + 0.423162 L-Valine + 0.000341 Zinc -> 53.95 ADP + 53.95 H+ + 53.9457 Phosphate + 0.773903 Diphosphate  (cytosol)

6. Acetolactate synthase
   2-(alpha-Hydroxyethyl)thiamine diphosphate + Pyruvate -> (S)-2-Acetolactate + H+ + Thiamine diphosphate  (cytosol)
   Genes: CLOINNGCF_041226065_11940

7. CTP synthase (NH3)
   ATP + Ammonia + UTP -> ADP + CTP + H+ + Phosphate  (cytosol)
   Genes: CLOINNGCF_041226065_02885

8. Aldose 1 epimerase
   D-Galactose <-> Alpha D galactose  (cytosol)

9. Galactokinase
   Alpha D galactose + ATP -> ADP + Alpha-D-Galactose 1-phosphate + H+  (cytosol)
   Genes: CLOINNGCF_041226065_09670

10. Glutamine synthetase
   ATP + L-Glutamate + Ammonia -> ADP + L-Glutamine + Phosphate  (cytosol)
   Genes: CLOINNGCF_041226065_05025

11. Carboxylic acid dissociation
   H+ + Bicarbonate <-> Carbonic acid  (cytosol)
   Genes: none (spontaneous)

12. NADH oxidase, EC 1.6.3.1, 1.6.3.3
   H+ + NADH + O2 -> Hydrogen peroxide + NAD+  (cytosol)
   Genes: CLOINNGCF_041226065_15225 and CLOINNGCF_041226065_15230

13. EX_2ameph_e
   2-Aminoethylphosphonate <->  (extracellular space)

14. 2  Hydroxymethyl phenol exchange
   2 Hydroxymethyl phenol <->  (extracellular space)

15. 2 Phosphoglycolate exchange
   2-Phosphoglycolate <->  (extracellular space)

16. EX 3oxoadp LPAREN e RPAREN
   3-Oxoadipate <->  (extracellular space)

17. 4-Aminobutanoate exchange
   4-Aminobutanoate <->  (extracellular space)

18. Exchange of 4-ammoniobutanal
   4-Aminobutanal <->  (extracellular space)

19. 4-Hydroxy-benzyl alcohol exchange
   4-Hydroxy-benzyl alcohol <->  (extracellular space)

20. 5-Dehydro-D-gluconate exchange
   5-Dehydro-D-gluconate <->  (extracellular space)

21. EX_5mdru1p_e
   5-Methylthio-5-deoxy-D-ribulose 1-phosphate <->  (extracellular space)

22. L-alanine-L-glutamate exchange
   L-alanine-L-glutamate <->  (extracellular space)

23. R  3 Hydroxy 4Z decenic acid exchange
   3 Hydroxy 4Z decenic acid <->  (extracellular space)

24. Acetoacetate exchange
   Acetoacetate <->  (extracellular space)

25. Acetaldehyde exchange
   Acetaldehyde <->  (extracellular space)

26. N-Acetyl-D-glucosamine exchange
   N-Acetyl-D-glucosamine <->  (extracellular space)

27. N-Acetyl-D-mannosamine exchange
   N-Acetyl-D-mannosamine <->  (extracellular space)

28. N-Acetylneuraminate exchange
   N-Acetylneuraminate <->  (extracellular space)

29. EX actn R LPAREN e RPAREN
   R Acetoin <->  (extracellular space)

30. Adenine exchange
   Adenine <->  (extracellular space)

31. Ala L asp L exchange
   Ala L asp L <->  (extracellular space)

32. Ala L glu L exchange
   Ala L glu L <->  (extracellular space)

33. EX_ala_L_thr__L_e
   Ala-L-Thr-L <->  (extracellular space)

34. D-Alanine exchange
   D-Alanine <->  (extracellular space)

35. L-Alanine exchange
   L-Alanine <->  (extracellular space)

36. Ala-gln exchange
   Ala-Gln <->  (extracellular space)

37. Ala-His exchange
   Ala-His <->  (extracellular space)

38. Ala-leu exchange
   Ala-Leu <->  (extracellular space)

39. D-Alanyl-D-alanine exchange
   D-Alanyl-D-alanine <->  (extracellular space)

40. L-alanylglycine exchange
   L-alanylglycine <->  (extracellular space)

41. N-Acetyl-D-glucosamine(anhydrous)N-Acetylmuramic acid exchange
   N-Acetyl-D-glucosamine(anhydrous)N-Acetylmuramic acid <->  (extracellular space)

42. L-Arabinose exchange
   L-Arabinose <->  (extracellular space)

43. Arbutin exchange
   Arbutin <->  (extracellular space)

44. L-Arginine exchange
   L-Arginine <->  (extracellular space)

45. L-Ascorbate exchange
   L-Ascorbate <->  (extracellular space)

46. L-Asparagine exchange
   L-Asparagine <->  (extracellular space)

47. D-Aspartate exchange
   D-Aspartate <->  (extracellular space)

48. L-Aspartate exchange
   L-Aspartate <->  (extracellular space)

49. Beta alanyl L alanine exchange
   Beta alanylL alanine <->  (extracellular space)

50. Beta alanyl beta alanine exchange
   Beta alanyl beta alanine <->  (extracellular space)

51. Beta alanyl L glycine exchange
   Beta alanylL glycine <->  (extracellular space)

52. Beta alanyl L leucine exchange
   Beta alanylL leucine <->  (extracellular space)

53. Beta Alaninamide exchange
   Beta Alaninamide <->  (extracellular space)

54. Biotin exchange
   Biotin <->  (extracellular space)

55. Benzoate exchange
   Benzoate <->  (extracellular space)

56. Calcium exchange, EC 3.6.3.8
   Calcium <->  (extracellular space)

57. Exchange reaction for carnosine
   L-Carnosine <->  (extracellular space)

58. Cellobiose exchange
   Cellobiose <->  (extracellular space)

59. Cys-Gly exchange
   Cys Gly <->  (extracellular space)

60. Choline exchange
   Choline <->  (extracellular space)

61. EX chols LPAREN e RPAREN
   Choline sulfate <->  (extracellular space)

62. Chorismate exchange
   Chorismate <->  (extracellular space)

63. Citrate exchange
   Citrate <->  (extracellular space)

64. Chloride exchange
   Chloride <->  (extracellular space)

65. CO2 exchange
   CO2 <->  (extracellular space)

66. EX co LPAREN e RPAREN
   Carbon monoxide <->  (extracellular space)

67. Co2+ exchange
   Co2+ <->  (extracellular space)

68. Cu2+ exchange
   Copper <->  (extracellular space)

69. L-Cysteine exchange
   L-Cysteine <->  (extracellular space)

70. EX_d23hb_e
   2,3-dihydroxybenzoate <->  (extracellular space)

71. EX_dachi_e
   Diacetylchitobiose <->  (extracellular space)

72. Deoxycytidine exchange
   Deoxycytidine <->  (extracellular space)

73. Deoxy D Ribose exchange
   Deoxyribose <->  (extracellular space)

74. Exchange of Flavin adenine dinucleotide oxidized
   FAD <->  (extracellular space)

75. Fe2+ exchange
   Fe2+ <->  (extracellular space)

76. Fe3+ exchange
   Iron (Fe3+) <->  (extracellular space)

77. Fe(III)dicitrate exchange
   Fe(III)dicitrate <->  (extracellular space)

78. Ferrypyoverdine  P putida KT2440 specific  exchange
   Ferrypyoverdine P putida KT2440 specific <->  (extracellular space)

79. FMN exchange
   FMN C17H19N4O9P <->  (extracellular space)

80. EX fol LPAREN e RPAREN
   Folate <->  (extracellular space)

81. D-Fructose exchange
   D-Fructose <->  (extracellular space)

82. EX_fuc_e
   L-fuculose <->  (extracellular space)

83. Beta D-Galactose exchange
   Beta D-Galactose <->  (extracellular space)

84. D-Galactose exchange
   D-Galactose <->  (extracellular space)

85. D Galactosamine exchange
   D Galactosamine C6H13NO5 <->  (extracellular space)

86. Galactitol exchange
   Galactitol <->  (extracellular space)

87. D-Glucosamine exchange
   D-Glucosamine <->  (extracellular space)

88. D-Glucose exchange
   D-Glucose <->  (extracellular space)

89. EX_glc__aD_e
   Alpha D-glucose <->  (extracellular space)

90. L-Glutamine exchange
   L-Glutamine <->  (extracellular space)

91. L-Glutamate exchange
   L-Glutamate <->  (extracellular space)

92. Gly asn L exchange
   Gly asn L <->  (extracellular space)

93. Gly asp L exchange
   Gly asp L <->  (extracellular space)

94. Gly-cys exchange
   Gly-Cys <->  (extracellular space)

95. Glycine exchange
   Glycine <->  (extracellular space)

96. EX_gly_gln_e
   Gly-Gln <->  (extracellular space)

97. Gly glu L exchange
   Gly glu L <->  (extracellular space)

98. EX_gly_leu_e
   Gly-Leu <->  (extracellular space)

99. Gly-met exchange
   Gly-Met <->  (extracellular space)

100. Gly-Phe exchange
   Gly-Phe <->  (extracellular space)

101. Gly pro L exchange
   Gly pro L C7H12N2O3 <->  (extracellular space)

102. Gly-tyr exchange
   Gly-Tyr <->  (extracellular space)

103. Glycine betaine exchange
   Glycine betaine <->  (extracellular space)

104. Glycerol 3-phosphate exchange
   Glycerol 3-phosphate <->  (extracellular space)

105. Glycolate exchange
   Glycolate <->  (extracellular space)

106. EX_glyglygln_e
   Glycine-glycine-glutamine tripeptide <->  (extracellular space)

107. Reduced glutathione exchange
   Reduced glutathione <->  (extracellular space)

108. Guanine exchange
   Guanine <->  (extracellular space)

109. Hydrogen peroxide exchange
   Hydrogen peroxide <->  (extracellular space)

110. H2O exchange
   H2O <->  (extracellular space)

111. Hydrogen sulfide exchange
   Hydrogen sulfide <->  (extracellular space)

112. H+ exchange
   H+ <->  (extracellular space)

113. EX_ham_e
   Hydroxylamine <->  (extracellular space)

114. L-Histidine exchange
   L-Histidine <->  (extracellular space)

115. Hydroquinone exchange
   Hydroquinone <->  (extracellular space)

116. Hypoxanthine exchange
   Hypoxanthine <->  (extracellular space)

117. L-Isoleucine exchange
   L-Isoleucine <->  (extracellular space)

118. Myo-Inositol exchange
   Myo-Inositol <->  (extracellular space)

119. EX_istfrnA_e
   Iron bound extracellular staphyloferrin A <->  (extracellular space)

120. EX_istfrnB_e
   Iron bound extracellular staphyloferrin B <->  (extracellular space)

121. K+ exchange
   Potassium <->  (extracellular space)

122. L-Lactate exchange
   L-Lactate <->  (extracellular space)

123. Lactose exchange
   Lactose <->  (extracellular space)

124. L-Leucine exchange
   L-Leucine <->  (extracellular space)

125. L-Lysine exchange
   L-Lysine <->  (extracellular space)

126. EX_lysglugly_e
   Lysine-glutamine-glycine tripeptide <->  (extracellular space)

127. Alpha Methyl D glucoside exchange
   Alpha Methyl D glucoside <->  (extracellular space)

128. L-Malate exchange
   L-Malate <->  (extracellular space)

129. Maltose exchange
   Maltose <->  (extracellular space)

130. EX malthp LPAREN e RPAREN
   Maltoheptaose <->  (extracellular space)

131. Maltohexaose exchange
   Maltohexaose <->  (extracellular space)

132. Maltotriose exchange
   Maltotriose <->  (extracellular space)

133. D-Mannose exchange
   D-Mannose <->  (extracellular space)

134. 2(alpha-D-Mannosyl)-D-glycerate exchange
   2(alpha-D-Mannosyl)-D-glycerate <->  (extracellular space)

135. Beta Methylglucoside exchange
   Beta Methylglucoside <->  (extracellular space)

136. Methanol exchange
   Methanol <->  (extracellular space)

137. Met L ala L exchange
   Met L ala L C8H16N2O3S <->  (extracellular space)

138. D-Methionine exchange
   D-Methionine <->  (extracellular space)

139. L-Methionine exchange
   L-Methionine <->  (extracellular space)

140. L Methionine S oxide exchange
   L Methionine S oxide <->  (extracellular space)

141. L-methionine-R-sulfoxide exchange
   L-methionine-R-sulfoxide <->  (extracellular space)

142. L-Methionine S-oxide exchange
   L-Methionine Sulfoxide <->  (extracellular space)

143. Mg exchange
   Magnesium <->  (extracellular space)

144. Mn2+ exchange
   Manganese <->  (extracellular space)

145. D-Mannitol exchange
   D-Mannitol <->  (extracellular space)

146. Methanesulfonate exchange
   Methanesulfonate <->  (extracellular space)

147. (2R,4S)-2-methyl-2,3,3,4-tetrahydroxytetrahydrofuran exchange
   (2R,4S)-2-methyl-2,3,3,4-tetrahydroxytetrahydrofuran <->  (extracellular space)

148. Ammonia exchange
   Ammonium <->  (extracellular space)

149. Nitrate exchange
   Nitrate <->  (extracellular space)

150. O2 exchange
   O2 <->  (extracellular space)

151. L-Phenylalanine exchange
   L-Phenylalanine <->  (extracellular space)

152. Protoheme exchange
   Protoheme <->  (extracellular space)

153. Phosphate exchange
   Phosphate <->  (extracellular space)

154. (R)-Pantothenate exchange
   (R)-Pantothenate <->  (extracellular space)

155. Propanoyl phosphate exchange
   Propanoyl phosphate <->  (extracellular space)

156. EX_ppat_e
   Phosphonate <->  (extracellular space)

157. L-Proline exchange
   L-Proline <->  (extracellular space)

158. L-Prolinylglycine exchange
   L-Prolinylglycine <->  (extracellular space)

159. EX_prohisglu_e
   Proline-histidine-glutamine tripeptide <->  (extracellular space)

160. Putrescine exchange
   Putrescine <->  (extracellular space)

161. Pyoverdine  P putida specific  exchange
   Pyoverdine P putida specific <->  (extracellular space)

162. Raffinose exchange
   Raffinose <->  (extracellular space)

163. D-Ribose exchange
   D-Ribose <->  (extracellular space)

164. Riboflavin exchange
   Riboflavin C17H20N4O6 <->  (extracellular space)

165. EX s LPAREN e RPAREN
   Sulfur <->  (extracellular space)

166. Salicin exchange
   Salicin <->  (extracellular space)

167. D-Sorbitol exchange
   D-Sorbitol <->  (extracellular space)

168. Selenate exchange
   Selenate <->  (extracellular space)

169. D-Serine exchange
   D-Serine <->  (extracellular space)

170. L-Serine exchange
   L-Serine <->  (extracellular space)

171. EX_serglugly_e
   Serine-glutamine-glycine tripeptide <->  (extracellular space)

172. Selenite exchange
   Selenite <->  (extracellular space)

173. Sulfate exchange
   Sulfate <->  (extracellular space)

174. Spermidine exchange
   Spermidine <->  (extracellular space)

175. EX_stfrnA_e
   Staphyloferrin A <->  (extracellular space)

176. EX_stfrnB_e
   Staphyloferrin B <->  (extracellular space)

177. Sucrose exchange
   Sucrose <->  (extracellular space)

178. Sulfoacetate exchange
   Sulfoacetate <->  (extracellular space)

179. EX_tgt_e
   Tagatose <->  (extracellular space)

180. Thiamin exchange
   Thiamin <->  (extracellular space)

181. L-Threonine exchange
   L-Threonine <->  (extracellular space)

182. Thymine exchange
   Thymine <->  (extracellular space)

183. Trehalose exchange
   Trehalose <->  (extracellular space)

184. L-Tryptophan exchange
   L-Tryptophan <->  (extracellular space)

185. L-Tyrosine exchange
   L-Tyrosine <->  (extracellular space)

186. Uracil exchange
   Uracil <->  (extracellular space)

187. Urea exchange
   Urea <->  (extracellular space)

188. L-Valine exchange
   L-Valine <->  (extracellular space)

189. Xanthine exchange
   Xanthine <->  (extracellular space)

190. D-Xylose exchange
   D-Xylose <->  (extracellular space)

191. Zinc exchange
   Zinc <->  (extracellular space)